One subsystem of AGORA2 Klebsiella pneumoniae 1162281, a genome-scale metabolic model of Klebsiella pneumoniae 1162281, version 2.01: 22 reactions and 30 genes.
Reactions are grouped by the subsystem they have in other AGORA2 strains.

1. 2-oxodipate:lipoamide 2-oxidoreductase(decarboxylating and acceptor-succinylating)
   2-oxoadipate(2-) + CoA + NAD+ => CO2 + glutaryl-CoA(5-) + NADH  (cytoplasm)
   Genes: WP_019704913.1

2. Lysine biosynthesis AAA pathway 2/AcetylCoA to Lysine
   N2-Acetyl-L-aminoadipyl-delta-phosphate + NADPH => N2-Acetyl-L-aminoadipate semialdehyde + NADP+ + phosphate  (cytoplasm)
   Genes: kp1162281_RS00745 or kp1162281_RS09585 or WP_019705123.1 or WP_019704657.1 or WP_019705514.1

3. N2-(D-1-carboxylethyl)-L-lysine:NADP+ oxidoreductase (L-lysine-forming)
   H2O + Lysopine + NADP+ <=> H+ + L-lysine + NADPH + Pyruvate  (cytoplasm)
   Genes: WP_002890227.1 or kp1162281_RS12555

4. Lysine 2,3-aminomutase (EC 5.4.3.2)
   L-lysine <=> (3S)-3,6-Diaminohexanoate  (cytoplasm)
   Genes: kp1162281_RS01870

5. lysine decarboxylase, EC 4.1.1.18
   H+ + L-lysine => 1,5-Diaminopentane + CO2  (cytoplasm)
   Genes: WP_004149805.1 or kp1162281_RS13460 or kp1162281_RS23230

6. Cadaverine aminotranferase
   1,5-Diaminopentane + 2-Oxoglutarate => L-glutamate + H2O + H+ + Piperideine  (cytoplasm)

7. 5-aminopentanoate:2-oxoglutarate aminotransferase, EC 2.6.1.48
   5-Aminopentanoate + 2-Oxoglutarate <=> L-glutamate + 5-Oxopentanoate  (cytoplasm)

8. succinyldiaminopimelate transaminase, EC 2.6.1.17
   2-Oxoglutarate + N-Succinyl-LL-2,6-diaminoheptanedioate <=> L-glutamate + N-Succinyl-2-L-amino-6-oxoheptanedioate  (cytoplasm)
   Genes: 1037908.3.90_8.peg

9. glutarate-semialdehyde:NAD+ oxidoreductase, EC 1.2.1.20
   H2O + NAD+ + 5-Oxopentanoate <=> Glutarate + 2 H+ + NADH  (cytoplasm)

10. glutaryl-CoA synthetase, EC 6.2.1.6
   ATP + CoA + Glutarate => ADP + glutaryl-CoA(5-) + phosphate  (cytoplasm)

11. Piperideine dehydrogenase, EC 1.5.1
   2 H2O + NAD+ + Piperideine => 5-Aminopentanoate + H+ + NADH  (cytoplasm)

12. Lysine racemase
   L-lysine <=> D-lysine  (cytoplasm)
   Genes: kp1162281_RS04750 or kp1162281_RS16385

13. D-2,6-Diaminohexanoic acid 5,6-aminomutase
   D-lysine <=> 2,5-Diaminohexanoate  (cytoplasm)
   Genes: WP_002889272.1

14. 4-hydroxy-tetrahydrodipicolinate synthase
   L-Aspartate 4-semialdehyde + Pyruvate <=> 4-hydroxy-tetrahydrodipicolinate + H2O + H+  (cytoplasm)
   Genes: 1037908.3.2082.peg or 1037908.3.3734.peg or 1037908.3.4809.peg

15. 4-hydroxy-tetrahydrodipicolinate reductase
   4-hydroxy-tetrahydrodipicolinate + H+ + NADH <=> H2O + NAD+ + 2,3,4,5-Tetrahydrodipicolinate  (cytoplasm)
   Genes: 1037908.3.3543.peg

16. tetrahydrodipicolinate succinylase, EC 2.3.1.117
   H2O + Succinyl-CoA + 2,3,4,5-Tetrahydrodipicolinate => CoA + N-Succinyl-2-L-amino-6-oxoheptanedioate  (cytoplasm)
   Genes: 1037908.3.4461.peg

17. N-acetyl-L,L-diaminopimelate deacetylase, EC 3.5.1.47
   H2O + N6-Acetyl-LL-2,6-diaminoheptanedioate <=> LL-2,6-Diaminoheptanedioate + Acetate  (cytoplasm)
   Genes: 1037908.3.889_17.peg

18. diaminopimelate epimerase, EC 5.1.1.7
   LL-2,6-Diaminoheptanedioate <=> meso-2,6-Diaminoheptanedioate  (cytoplasm)
   Genes: kp1162281_RS04580 or WP_002883394.1

19. diaminopimelate decarboxylase, EC 4.1.1.20
   meso-2,6-Diaminoheptanedioate + H+ => CO2 + L-lysine  (cytoplasm)
   Genes: 1037908.3.1092_22.peg or 1037908.3.1429_21.peg or 1037908.3.4043_22.peg or 1037908.3.899_22.peg

20. HMR 6975, EC 2.1.1.43
   S-Adenosyl-L-methionine + Peptidyl-L-lysine => Protein N6-Methyl-L-Lysine + S-Adenosyl-L-homocysteine  (cytoplasm)
   Genes: kp1162281_RS07615

21. S-Adenosyl-L-Methionine:Cytochrome-C-L-Lysine N6-Methyltransferase, EC 2.1.1.43
   Protein N6-Methyl-L-Lysine + S-Adenosyl-L-methionine => Protein N6,N6-dimethyl-L-lysine + S-Adenosyl-L-homocysteine  (cytoplasm)
   Genes: kp1162281_RS07615

22. succinyl-diaminopimelate desuccinylase, EC 3.5.1.18
   H2O + N-Succinyl-LL-2,6-diaminoheptanedioate => LL-2,6-Diaminoheptanedioate + Succinate  (cytoplasm)
   Genes: 1037908.3.4802.peg

Subsystem: Lysine metabolism